. (ModelSEED/MicrobiomeNotebooks): Purine metabolism
Organism: Holdemania filiformis DSM 12042
55 reactions and 45 genes.
The model file names no subsystems; reactions are grouped by the subsystem or pathway that their identifiers have in BiGG, VMH, KEGG or MetaCyc, so a group may be only a fragment of its pathway.

- H2O + XTP -> PPi + 2 H+ + XMP in the cytosol. XTP pyrophosphohydrolase (EC 3.6.1.-, 3.6.1.19, 3.6.1.66), encoded by DKNBGD_08485.
- H2O + ATP + L-Glutamine + XMP -> PPi + AMP + L-Glutamate + 3 H+ + GMP in the cytosol. Xanthosine-5'-phosphate:L-glutamine amido-ligase (AMP-forming) (EC 6.3.5.2), encoded by DKNBGD_14770 or DKNBGD_08925 or DKNBGD_13390 or DKNBGD_08925 or DKNBGD_13390.
- ATP + H+ + GMP <-> ADP + GDP in the cytosol. ATP:GMP phosphotransferase (EC 2.7.4.8), encoded by DKNBGD_01405 or DKNBGD_01450 or DKNBGD_07360.
- H2O + NAD + IMP <-> NADH + H+ + XMP in the cytosol. IMP:NAD+ oxidoreductase (EC 1.1.1.205), encoded by DKNBGD_08930.
- H2O + Guanosine 3',5'-bis(diphosphate) -> PPi + GDP in the cytosol. guanosine-3',5'-bis(diphosphate) 3'-diphosphohydrolase (EC 3.1.7.2), encoded by DKNBGD_05970 or DKNBGD_05975.
- H2O + ITP -> PPi + 2 H+ + IMP in the cytosol. Inosine 5'-triphosphate pyrophosphohydrolase (EC 3.6.1.-, 3.6.1.19, 3.6.1.8), encoded by DKNBGD_08485.
- GTP + L-Aspartate + IMP -> Phosphate + GDP + 2 H+ + Adenylosuccinate in the cytosol. IMP:L-aspartate ligase (GDP-forming) (EC 6.3.4.4), encoded by DKNBGD_08445.
- Adenylosuccinate <-> AMP + Fumarate in the cytosol. N6-(1,2-dicarboxyethyl)AMP AMP-lyase (fumarate-forming) (EC 4.3.2.2), encoded by DKNBGD_08365 or DKNBGD_08365.
- SAICAR <-> H+ + Fumarate + AICAR in the cytosol. 1-(5'-Phosphoribosyl)-5-amino-4-(N-succinocarboxamide)-imidazole AMP-lyase (EC 4.3.2.2), encoded by DKNBGD_08365.
- PPi + H+ + AICAR <-> PRPP + 5-Amino-4-imidazolecarboxyamide in the cytosol. 1-(5'-Phosphoribosyl)-5-amino-4-imidazolecarboxamide:pyrophosphate phosphoribosyltransferase (EC 2.4.2.7), encoded by DKNBGD_05965.
- PRPP + HYXN -> PPi + H+ + IMP in the cytosol. IMP:diphosphate phospho-D-ribosyltransferase (EC 2.4.2.8), encoded by DKNBGD_02920.
- H2O + IMP <-> FAICAR in the cytosol. IMP 1,2-hydrolase (decyclizing) (EC 2.1.2.3, 3.5.4.10), encoded by DKNBGD_06125.
- 10-Formyltetrahydrofolate + AICAR <-> Tetrahydrofolate + FAICAR in the cytosol. 10-Formyltetrahydrofolate:5'-phosphoribosyl-5-amino-4-imidazolecarboxamide formyltransferase (EC 2.1.2.3), encoded by DKNBGD_00670.
- 10-Formyltetrahydrofolate + GAR <-> H+ + Tetrahydrofolate + N-Formyl-GAR in the cytosol. 10-Formyltetrahydrofolate:5'-phosphoribosylglycinamide formyltransferase (EC 2.1.2.2), encoded by DKNBGD_07490.
- H2O + ATP + L-Glutamine + N-Formyl-GAR -> ADP + Phosphate + L-Glutamate + H+ + 5'-Phosphoribosylformylglycinamidine in the cytosol. 5'-Phosphoribosylformylglycinamide:L-glutamine amido-ligase (ADP-forming) (EC 6.3.5.3), encoded by DKNBGD_07480 and DKNBGD_07480.
- ATP + 5'-Phosphoribosylformylglycinamidine -> ADP + Phosphate + H+ + AIR in the cytosol. 2-(Formamido)-N1-(5-phosphoribosyl)acetamidine cyclo-ligase (ADP-forming) (EC 6.3.3.1), encoded by DKNBGD_07485.
- PRPP + Adenine -> PPi + AMP + H+ in the cytosol. AMP:diphosphate phospho-D-ribosyltransferase (EC 2.4.2.7, 2.4.2.8), encoded by DKNBGD_05965.
- H2O + L-Glutamine + PRPP -> PPi + L-Glutamate + H+ + 5-Phosphoribosylamine in the cytosol. 5-phosphoribosylamine:diphosphate phospho-alpha-D-ribosyltransferase (glutamate-amidating) (EC 2.4.2.14), encoded by DKNBGD_08360.
- ATP + Glycine + 5-Phosphoribosylamine -> ADP + Phosphate + H+ + GAR in the cytosol. 5-Phospho-D-ribosylamine:glycine ligase (ADP-forming) (EC 6.3.4.13), encoded by DKNBGD_07495.
- PRPP + Guanine -> PPi + H+ + GMP in the cytosol. GMP:diphosphate 5-phospho-alpha-D-ribosyltransferase (EC 2.4.2.22, 2.4.2.7, 2.4.2.8), encoded by DKNBGD_02920.
- ATP + AMP + H+ <-> 2 ADP in the cytosol. ATP:AMP phosphotransferase (EC 2.7.4.3), encoded by DKNBGD_16330.
- GTP + trdrd -> H2O + dGTP + trdox in the cytosol. 2'-Deoxyguanosine 5'-triphosphate:oxydized-thioredoxin 2'-oxidoreductase (EC 1.17.4.2), encoded by DKNBGD_05590 or DKNBGD_12640.
- Pyruvate + dGTP <-> Phosphoenolpyruvate + H+ + dGDP in the cytosol. dGTP:pyruvate 2-O-phosphotransferase (EC 2.7.1.40), encoded by DKNBGD_09900.
- Pyruvate + dATP <-> Phosphoenolpyruvate + H+ + dADP in the cytosol. dATP:pyruvate 2-O-phosphotransferase (EC 2.7.1.40), encoded by DKNBGD_09900.
- ATP + H+ + dAMP <-> ADP + dADP in the cytosol. ATP:dAMP phosphotransferase (EC 2.7.4.11, 2.7.4.3), encoded by DKNBGD_16330.
- ATP + H+ + dGMP <-> ADP + dGDP in the cytosol. ATP:(d)GMP phosphotransferase (EC 2.7.4.12, 2.7.4.8), encoded by DKNBGD_01405 or DKNBGD_01450 or DKNBGD_07360.
- H2O + dGTP <-> Deoxyguanosine + Triphosphate in the cytosol. dGTP triphosphohydrolase (EC 3.1.5.1), encoded by DKNBGD_16610.
- Phosphate + Deoxyguanosine <-> Guanine + deoxyribose-1-phosphate in the cytosol. Deoxyguanosine:orthophosphate ribosyltransferase (EC 2.4.2.1, 2.4.2.4), encoded by DKNBGD_12850.
- Phosphate + Guanosine <-> Guanine + Ribose 1-phosphate in the cytosol. guanosine:phosphate alpha-D-ribosyltransferase (EC 2.4.2.1, 2.4.2.15), encoded by DKNBGD_12850.
- H2O + Guanosine <-> D-Ribose + Guanine in the cytosol. Guanosine ribohydrolase (EC 3.2.2.1, 3.2.2.8), encoded by DKNBGD_10015.
- H2O + Xanthosine <-> D-Ribose + XAN in the cytosol. Xanthosine ribohydrolase (EC 3.2.2.1, 3.2.2.8), encoded by DKNBGD_10015.
- H2O + Inosine <-> D-Ribose + HYXN in the cytosol. Inosine ribohydrolase (EC 3.2.2.1, 3.2.2.2, 3.2.2.8), encoded by DKNBGD_10015.
- Phosphate + Inosine <-> HYXN + Ribose 1-phosphate in the cytosol. inosine:phosphate alpha-D-ribosyltransferase (EC 2.4.2.1, 2.4.2.15), encoded by DKNBGD_12850.
- Phosphate + Deoxyinosine <-> HYXN + deoxyribose-1-phosphate in the cytosol. Deoxyinosine:orthophosphate ribosyltransferase (EC 2.4.2.1, 2.4.2.4), encoded by DKNBGD_12850.
- Phosphate + Deoxyadenosine <-> Adenine + deoxyribose-1-phosphate in the cytosol. Deoxyadenosine:orthophosphate ribosyltransferase (EC 2.4.2.1), encoded by DKNBGD_12850.
- H2O + H+ + Adenine -> NH3 + HYXN in the cytosol. Adenine aminohydrolase (EC 3.5.4.2), encoded by DKNBGD_02615 or DKNBGD_04450 or DKNBGD_14560.
- Phosphate + Adenosine <-> Adenine + Ribose 1-phosphate in the cytosol. Adenosine:phosphate alpha-D-ribosyltransferase (EC 2.4.2.1), encoded by DKNBGD_12850.
- Phosphate + Xanthosine <-> XAN + Ribose 1-phosphate in the cytosol. Xanthosine:orthophosphate ribosyltransferase (EC 2.4.2.-, 2.4.2.1), encoded by DKNBGD_12850.
- H2O + AppppA -> 2 ADP in the cytosol. P1,P4-bis(5'-adenosyl)-tetraphosphate nucleotidebisphosphohydrolase (EC 3.6.1.41), encoded by DKNBGD_01275.
- 5-phosphoribosyl-5-carboxyaminoimidazole <-> 5'-Phosphoribosyl-4-carboxy-5-aminoimidazole in the cytosol. 5-carboxyamino-1-(5-phospho-D-ribosyl)imidazole carboxymutase (EC 5.4.99.18), encoded by DKNBGD_07475.
- ATP + L-Aspartate + 5'-Phosphoribosyl-4-carboxy-5-aminoimidazole -> ADP + Phosphate + H+ + SAICAR in the cytosol. 1-(5-Phosphoribosyl)-5-amino-4-carboxyimidazole:L-aspartate ligase (ADP-forming) (EC 6.3.2.6), encoded by DKNBGD_08355 or DKNBGD_17685.
- H2O + ADPribose -> AMP + 2 H+ + ribose-5-phosphate in the cytosol. ADPribose ribophosphohydrolase (EC 3.6.1.-, 3.6.1.13, 3.6.1.21), encoded by DKNBGD_04780 or DKNBGD_17395.
- ADP + trdrd -> H2O + dADP + trdox in the cytosol. 2'-Deoxyadenosine 5'-diphosphate:oxidized-thioredoxin 2'-oxidoreductase (EC 1.17.4.1), encoded by DKNBGD_00160 or DKNBGD_00155.
- Pyruvate + GTP -> GDP + Phosphoenolpyruvate + H+ in the cytosol. GTP:pyruvate 2-O-phosphotransferase (EC 2.7.1.40), encoded by DKNBGD_09900.
- ATP + GTP -> AMP + 2 H+ + Guanosine 5'-triphosphate,3'-diphosphate in the cytosol. ATP:GTP 3'-diphosphotransferase (EC 2.7.6.5), encoded by DKNBGD_05970 or DKNBGD_05975 or DKNBGD_11190.
- ATP -> PPi + H+ + cAMP in the cytosol. ATP diphosphate-lyase (cyclizing; 3',5'-cyclic-AMP-forming) (EC 4.6.1.1), encoded by DKNBGD_16960.
- H2O + GTP -> Phosphate + GDP + H+ in the cytosol. GTP phosphohydrolase (vesicle-releasing) (EC 3.6.1.15, 3.6.1.5, 3.6.5.1), encoded by DKNBGD_10270.
- GDP + trdrd -> H2O + dGDP + trdox in the cytosol. 2'-Deoxyguanosine 5'-diphosphate:oxidized-thioredoxin 2'-oxidoreductase (EC 1.17.4.1), encoded by DKNBGD_11295 or DKNBGD_12045 or (DKNBGD_00155 and DKNBGD_00160).
- H2O + dITP -> PPi + 2 H+ + dIMP in the cytosol. 2'-Deoxyinosine-5'-triphosphate pyrophosphohydrolase (EC 3.6.1.-, 3.6.1.19), encoded by DKNBGD_08485.
- H2O + H+ + Deoxyadenosine -> NH3 + Deoxyinosine in the cytosol. Deoxyadenosine aminohydrolase (EC 3.5.4.4), encoded by DKNBGD_12565.
- H2O + H+ + Adenosine -> NH3 + Inosine in the cytosol. Adenosine aminohydrolase (EC 3.5.4.4), encoded by DKNBGD_12565.
- ATP + trdrd -> H2O + dATP + trdox in the cytosol. 2'-Deoxyadenosine 5'-triphosphate:oxydized-thioredoxin 2'-oxidoreductase (EC 1.17.4.2), encoded by DKNBGD_05590 or DKNBGD_12640.
- 5-Hydroxy-2-oxo-4-ureido-2,5-dihydro-1H-imidazole-5-carboxylate -> CO2 + (R)-Allantoin in the cytosol. rxn04457, no gene assigned.
- ATP + H2O -> ADP + Phosphate + H+ in the cytosol. ATP hydrolysis (EC 3.6.1.15, 3.6.1.3, 3.6.1.5), no gene assigned.
- ATP + GDP -> ADP + GTP in the cytosol. ATP:GDP phosphotransferase (EC 2.7.4.6), no gene assigned.